gluconeogenesis in Arabidopsis thaliana
Subsystem of Arnold2014_WT_cold_Loopless_tpt2 (HAHerrmann/FluxSamplingCol0Fum2), a genome-scale metabolic model of Arabidopsis thaliana. It holds 3 reactions and 11 genes.

reaction | equation | compartment | EC | gene rule | PMID
MalDH1_c: Mal dehydrogenase | NAD+ + Malate <=> NADH + Oxaloacetate | cytosol | 1.1.1.37 | c-NAD-MDH2 [AT5G43330] or c-NAD-MDH3 [AT5G56720] or PMDH1 [AT2G22780] or PMDH2 [AT5G09660] | -
PEPC1_c: PEP carboxylase | ATP + Oxaloacetate => ADP + Phosphoenolpyruvate + CO2, carbon dioxide | cytosol | 4.1.1.49 | PCK2 [AT5G65690] or PCK1 [AT4G37870] | - Closed in the default model.
PEPC2_c: PEP carboxylase | Orthophosphate + Oxaloacetate <=> Bicarbonate + Phosphoenolpyruvate | cytosol | 4.1.1.31 | 4*(PPC1 [AT1G53310] or PPC2 [AT2G42600] or PPC3 [AT3G14940] or PPC4 [AT1G68750]) | -

Genes: c-NAD-MDH2, c-NAD-MDH3, PMDH1, PMDH2, PCK2, PCK1, 4*, PPC1, PPC2, PPC3, PPC4